Phenylalanine, tyrosine and tryptophan biosynthesis - Helicobacter pylori Aklavik86
KEGG pathway hpyk00400
Organism: Helicobacter pylori Aklavik86 (Prokaryotes > Bacteria > Campylobacterota > Helicobacter)
The steps and any description are KEGG's general ones. This genome's genes are matched to them by orthology.
Class: Metabolism > Amino acid metabolism

## Shikimate pathway, phosphoenolpyruvate + erythrose-4P => chorismate (module M00022, complete in this genome)
1. Phosphoenolpyruvate + D-Erythrose 4-phosphate => 2-Dehydro-3-deoxy-D-arabino-heptonate 7-phosphate. Phosphoenolpyruvate + D-Erythrose 4-phosphate + H2O <=> 2-Dehydro-3-deoxy-D-arabino-heptonate 7-phosphate + Orthophosphate (R01826, EC 2.5.1.54). Catalysed by 3-deoxy-7-phosphoheptulonate synthase: HPAKL86_06335.
2. 2-Dehydro-3-deoxy-D-arabino-heptonate 7-phosphate => 3-Dehydroquinate. 2-Dehydro-3-deoxy-D-arabino-heptonate 7-phosphate <=> 3-Dehydroquinate + Orthophosphate (R03083, EC 4.2.3.4). Catalysed by 3-dehydroquinate synthase: aroB (HPAKL86_02645).
3. 3-Dehydroquinate <=> 3-Dehydroshikimate. 3-Dehydroquinate <=> 3-Dehydroshikimate + H2O (R03084, EC 4.2.1.10). Catalysed by 3-dehydroquinate dehydratase II: HPAKL86_03120.
4. 3-Dehydroshikimate <=> Shikimate. Shikimate + NADP+ <=> 3-Dehydroshikimate + NADPH + H+ (R02413, EC 1.1.1.25). Catalysed by shikimate dehydrogenase: aroE (HPAKL86_06640).
5. Shikimate => Shikimate 3-phosphate. ATP + Shikimate <=> ADP + Shikimate 3-phosphate (R02412, EC 2.7.1.71). Catalysed by shikimate kinase: aroK (HPAKL86_06215).
6. Shikimate 3-phosphate <=> 5-O-(1-Carboxyvinyl)-3-phosphoshikimate. Phosphoenolpyruvate + Shikimate 3-phosphate <=> Orthophosphate + 5-O-(1-Carboxyvinyl)-3-phosphoshikimate (R03460, EC 2.5.1.19). Catalysed by 3-phosphoshikimate 1-carboxyvinyltransferase: HPAKL86_05615.
7. 5-O-(1-Carboxyvinyl)-3-phosphoshikimate => Chorismate. 5-O-(1-Carboxyvinyl)-3-phosphoshikimate <=> Chorismate + Orthophosphate (R01714, EC 4.2.3.5). Catalysed by chorismate synthase: HPAKL86_04280.

## Tryptophan biosynthesis, chorismate => tryptophan (module M00023, complete in this genome)
1. Chorismate => Anthranilate. Chorismate + Ammonia <=> Anthranilate + Pyruvate + H2O (R00985, EC 4.1.3.27). Catalysed by anthranilate synthase component I: HPAKL86_00315; anthranilate synthase component II: HPAKL86_00310. Alternatively: Chorismate + L-Glutamine <=> Anthranilate + Pyruvate + L-Glutamate (R00986, EC 4.1.3.27). Catalysed by anthranilate synthase component I: HPAKL86_00315; anthranilate synthase component II: HPAKL86_00310.
2. Anthranilate <=> N-(5-Phospho-D-ribosyl)anthranilate. N-(5-Phospho-D-ribosyl)anthranilate + Diphosphate <=> Anthranilate + 5-Phospho-alpha-D-ribose 1-diphosphate (R01073, EC 2.4.2.18). Catalysed by anthranilate phosphoribosyltransferase: trpD (HPAKL86_00305).
3. N-(5-Phospho-D-ribosyl)anthranilate <=> 1-(2-Carboxyphenylamino)-1-deoxy-D-ribulose 5-phosphate (R03509, EC 5.3.1.24). Catalysed by indole-3-glycerol phosphate synthase / phosphoribosylanthranilate isomerase: HPAKL86_00300.
4. 1-(2-Carboxyphenylamino)-1-deoxy-D-ribulose 5-phosphate <=> Indoleglycerol phosphate. 1-(2-Carboxyphenylamino)-1-deoxy-D-ribulose 5-phosphate <=> Indoleglycerol phosphate + CO2 + H2O (R03508, EC 4.1.1.48). Catalysed by indole-3-glycerol phosphate synthase: HPAKL86_02610; indole-3-glycerol phosphate synthase / phosphoribosylanthranilate isomerase: HPAKL86_00300.
5. Indoleglycerol phosphate <=> L-Tryptophan. L-Serine + Indoleglycerol phosphate <=> L-Tryptophan + D-Glyceraldehyde 3-phosphate + H2O (R02722, EC 4.2.1.20). Catalysed by tryptophan synthase alpha chain: trpA (HPAKL86_00290); tryptophan synthase beta chain: HPAKL86_00295.

## Tyrosine biosynthesis, chorismate => HPP => tyrosine (module M00025, partly present)
1. Chorismate <=> Prephenate (R01715, EC 5.4.99.5). Catalysed by chorismate mutase: HPAKL86_02685.
2. Prephenate <=> 3-(4-Hydroxyphenyl)pyruvate. Prephenate + NAD+ <=> 3-(4-Hydroxyphenyl)pyruvate + CO2 + NADH + H+ (R01728, EC 1.3.1.12). Catalysed by prephenate dehydrogenase: HPAKL86_00635.
3. 3-(4-Hydroxyphenyl)pyruvate <=> L-Tyrosine. L-Tyrosine + 2-Oxoglutarate <=> 3-(4-Hydroxyphenyl)pyruvate + L-Glutamate (R00734, EC 2.6.1.1). Catalysed by aspartate aminotransferase: HPAKL86_04320.

## Further reactions
Phenylpyruvate <=> L-Phenylalanine. L-Phenylalanine + 2-Oxoglutarate <=> Phenylpyruvate + L-Glutamate (R00694, EC 2.6.1.1). Catalysed by aspartate aminotransferase: HPAKL86_04320.
Indoleglycerol phosphate <=> Indole. Indoleglycerol phosphate <=> Indole + D-Glyceraldehyde 3-phosphate (R02340, EC 4.2.1.20). Catalysed by tryptophan synthase alpha chain: trpA; tryptophan synthase beta chain: HPAKL86_00295.
Indole => L-Tryptophan. L-Serine + Indole <=> L-Tryptophan + H2O (R00674, EC 4.2.1.20). Catalysed by tryptophan synthase alpha chain: trpA; tryptophan synthase beta chain: HPAKL86_00295.

## Modules complete in this genome
Shikimate pathway, phosphoenolpyruvate + erythrose-4P => chorismate (M00022)
Tryptophan biosynthesis, chorismate => tryptophan (M00023)
